One subsystem of KBase model GCF_000341345.1, a genome-scale metabolic model of Corynebacterium halotolerans YIM 70093 = DSM 44683: 12 reactions and 21 genes.
The model file names no subsystems; reactions are grouped by the subsystem or pathway that their identifiers have in BiGG, VMH, KEGG or MetaCyc, so a group may be only a fragment of its pathway.

reaction | equation | compartment | EC | gene rule | PMID
5-Amino-2-oxopentanoate:2-oxoglutarate aminotransferase | 2-Oxoglutarate + L-histidinol-phosphate ⇌ L-Glutamate + imidazole acetol-phosphate | cytosol | 2.6.1.9 | A605_RS09330 and A605_RS01380 | -
N-Formimino-L-glutamate formiminohydrolase | L-Glutamate + Formamide → H2O + N-Formimino-L-glutamate | cytosol | 3.5.3.8 | A605_RS05925 | -
1-(5-phospho-D-ribosyl)-ATP:diphosphate phospho-alpha-D-ribosyl-transferase | ATP + PRPP → PPi + H+ + Phosphoribosyl-ATP | cytosol | 2.4.2.17 | A605_RS07500 | -
Phosphoribosyl-ATP pyrophosphohydrolase | H2O + Phosphoribosyl-ATP → PPi + 2 H+ + Phosphoribosyl-AMP | cytosol | 3.6.1.31 | A605_RS09285 and A605_RS07510 and A605_RS07505 | -
1-(5-phospho-D-ribosyl)-AMP 1,6-hydrolase | H2O + Phosphoribosyl-AMP ⇌ phosphoribosylformiminoaicar-phosphate | cytosol | 3.5.4.19 | A605_RS09285 and A605_RS07510 and A605_RS07505 | -
N-(5'-Phospho-D-ribosylformimino)-5-amino-1- (5''-phospho-D-ribosyl)-4-imidazolecarboxamide ketol-isomerase | H+ + phosphoribosylformiminoaicar-phosphate ⇌ phosphoribulosylformimino-AICAR-phosphate | cytosol | 5.3.1.16 | A605_RS09300 | -
Imidazole-glycerol-3-phosphate synthase | L-Glutamine + phosphoribulosylformimino-AICAR-phosphate → L-Glutamate + 2 H+ + D-erythro-imidazol-glycerol-phosphate + AICAR | cytosol | 2.4.2.-, 4.1.3.-, 4.3.2.10 | A605_RS09305 and A605_RS09290 | -
D-erythro-1-(Imidazol-4-yl)glycerol 3-phosphate hydro-lyase | D-erythro-imidazol-glycerol-phosphate → H2O + imidazole acetol-phosphate | cytosol | 4.2.1.19 | A605_RS09325 | -
L-Histidinol-phosphate phosphohydrolase | H2O + L-histidinol-phosphate → Phosphate + L-Histidinol | cytosol | 3.1.3.15 | (A605_RS03955 and A605_RS09295) or A605_RS05590 | -
L-Histidinol:NAD+ oxidoreductase | NAD + L-Histidinol ⇌ NADH + H+ + L-Histidinal | cytosol | 1.1.1.23 | A605_RS09335 | -
L-Histidinal:NAD+ oxidoreductase | H2O + NAD + L-Histidinal → NADH + 2 H+ + L-Histidine | cytosol | 1.1.1.23 | A605_RS09335 | -
Imidazole acetaldehyde:NAD+ oxidoreductase | H2O + NAD + Imidazole acetaldehyde → NADH + 2 H+ + 4-Imidazoleacetate | cytosol | 1.2.1.3 | A605_RS07315 and A605_RS12915 and A605_RS00830 and A605_RS14095 and A605_RS05555 and A605_RS02660 | -

Subsystem: Histidine metabolism